AGORA2 Cutibacterium acnes HL045PA1: Biotin metabolism
Organism: Cutibacterium acnes HL045PA1
5 reactions and 5 genes.

reaction | equation | compartment | EC | gene rule | PMID
8-amino-7-oxononanoate synthase | L-alanine + H+ + Pimeloyl-CoA ⇌ 8-Amino-7-oxononanoate + CO2 + CoA | cytosol | 2.3.1.47 | - | -
adenosylmethionine-8-amino-7-oxononanoate transaminase | 8-Amino-7-oxononanoate + S-Adenosyl-L-methionine ⇌ S-Adenosyl-4-methylthio-2-oxobutanoate + 7,8-Diaminononanoate | cytosol | 2.6.1.62 | 765068.3.1827.peg | -
dethiobiotin synthase | ATP + CO2 + 7,8-Diaminononanoate → ADP + Dethiobiotin + 3 H+ + phosphate | cytosol | 6.3.3.3 | 765068.3.1828.peg | -
Biotin synthase | S-Adenosyl-L-methionine + Dethiobiotin + Sulfur → Biotin + 5-Deoxyadenosine + H+ + L-methionine | cytosol | 2.8.1.6 | 765068.3.1175.peg | -
biotin-carboxyl-carrier-protein:carbon-dioxide ligase (ADP-forming) | Holocarboxylase (biotin covalent bound to Lys residue of apoC) + ATP + Bicarbonate → ADP + Carboxybiotin-carboxyl-carrier protein + H+ + phosphate | cytosol | - | (unknown gene and HMPREF9566_RS00250 and unknown gene and HMPREF9566_RS00250) or WP_002516545.1 | -

Genes: 765068.3.1827.peg, HMPREF9566_RS00250, WP_002516545.1, 765068.3.1175.peg, 765068.3.1828.peg